Pantothenate and CoA biosynthesis in Solitalea canadensis DSM 3403
Subsystem of KBase model GCF_000242635.2, a genome-scale metabolic model of Solitalea canadensis DSM 3403. It holds 11 reactions and 8 genes.
The model file names no subsystems; reactions are grouped by the subsystem or pathway that their identifiers have in BiGG, VMH, KEGG or MetaCyc, so a group may be only a fragment of its pathway.

reaction | equation | compartment | EC | gene rule | PMID
[Acyl-carrier-protein] 4'-pantetheine-phosphohydrolase | H2O + ACP <-> 2 H+ + Phosphopantetheine + apo-ACP | cytosol | 3.1.4.14 | SOLCA_RS13320 | -
ATP:pantetheine-4'-phosphate adenylyltransferase | ATP + Phosphopantetheine <-> PPi + Dephospho-CoA | cytosol | 2.7.7.3 | SOLCA_RS03985 | -
ATP:dephospho-CoA 3'-phosphotransferase | ATP + Dephospho-CoA -> ADP + CoA + H+ | cytosol | 2.7.1.24 | SOLCA_RS11430 | -
ATP:pantothenate 4'-phosphotransferase | ATP + PAN <-> ADP + H+ + 4-phosphopantothenate | cytosol | 2.7.1.33 | SOLCA_RS21035 | -
(R)-4'-Phosphopantothenate:L-cysteine ligase | CTP + L-Cysteine + 4-phosphopantothenate -> PPi + CMP + 2 H+ + (R)-4'-Phosphopantothenoyl-L-cysteine | cytosol | 6.3.2.5 | SOLCA_RS00155 | -
N-[(R)-4'-Phosphopantothenoyl]-L-cysteine carboxy-lyase | H+ + (R)-4'-Phosphopantothenoyl-L-cysteine -> CO2 + Phosphopantetheine | cytosol | 4.1.1.36 | SOLCA_RS00155 | -
(R)-4'-Phosphopantothenate:L-cysteine ligase | ATP + L-Cysteine + 4-phosphopantothenate -> PPi + AMP + 2 H+ + (R)-4'-Phosphopantothenoyl-L-cysteine | cytosol | 6.3.2.5, 6.3.2.51 | SOLCA_RS00155 | -
(R)-Pantoate:NADP+ 2-oxidoreductase | NADP + Pantoate <-> NADPH + H+ + 2-Dehydropantoate | cytosol | 1.1.1.169 | SOLCA_RS09175 | -
5,10-Methylenetetrahydrofolate:3-methyl-2-oxobutanoate hydroxymethyltransferase | H2O + 3-Methyl-2-oxobutanoate + 5-10-Methylenetetrahydrofolate <-> Tetrahydrofolate + 2-Dehydropantoate | cytosol | 2.1.2.11 | SOLCA_RS01460 | -
2,3-Dihydroxy-3-methylbutanoate:NADP+ oxidoreductase (isomerizing) | NADPH + H+ + ALCTT <-> NADP + 2,3-Dihydroxy-isovalerate | cytosol | 1.1.1.86 | SOLCA_RS09175 | -
2,3-Dihydroxy-3-methylbutanoate hydro-lyase | 2,3-Dihydroxy-isovalerate -> H2O + 3-Methyl-2-oxobutanoate | cytosol | 4.2.1.9 | SOLCA_RS09190 | -